Glycolysis / Gluconeogenesis in Spiroplasma mirum ATCC 29335
Subsystem of KBase model GCF_000565195.1, a genome-scale metabolic model of Spiroplasma mirum ATCC 29335. It holds 13 reactions and 12 genes.
The model file names no subsystems; reactions are grouped by the subsystem or pathway that their identifiers have in BiGG, VMH, KEGG or MetaCyc, so a group may be only a fragment of its pathway.

1. D-Glyceraldehyde-3-phosphate:NAD+ oxidoreductase(phosphorylating), EC 1.2.1.12, 1.2.1.59
   NAD + Phosphate + Glyceraldehyde3-phosphate <=> NADH + H+ + 1,3-Bisphospho-D-glycerate  (cytosol)
   Genes: P344_RS04775
   KEGG R01061

2. ATP:3-phospho-D-glycerate 1-phosphotransferase, EC 2.7.2.3
   ATP + 3-Phosphoglycerate <=> ADP + 1,3-Bisphospho-D-glycerate  (cytosol)
   Genes: P344_RS04865
   KEGG R01512

3. D-glyceraldehyde-3-phosphate aldose-ketose-isomerase, EC 5.3.1.1
   Glyceraldehyde3-phosphate <=> Glycerone-phosphate  (cytosol)
   Genes: P344_RS04835
   KEGG R01015

4. acetyl-CoA:enzyme N6-(dihydrolipoyl)lysine S-acetyltransferase, EC 2.3.1.12
   Acetyl-CoA + Dihydrolipoamide <=> CoA + S-Acetyldihydrolipoamide  (cytosol)
   Genes: P344_RS01560 or P344_RS04660
   KEGG R02569

5. 2-(alpha-Hydroxyethyl)thiamine diphosphate:lipoamide, EC 1.2.4.1
   Lipoamide + 2-Hydroxyethyl-ThPP <=> TPP + S-Acetyldihydrolipoamide  (cytosol)
   Genes: P344_RS01555 and P344_RS01550
   KEGG R03270

6. pyruvate:thiamin diphosphate acetaldehydetransferase (decarboxylating), EC 1.2.4.1, 2.2.1.6, 4.1.1.1
   Pyruvate + TPP + H+ => CO2 + 2-Hydroxyethyl-ThPP  (cytosol)
   Genes: P344_RS05625 or (P344_RS01555 and P344_RS01550)
   KEGG R00014

7. 2-Phospho-D-glycerate 2,3-phosphomutase, EC 5.4.2.1, 5.4.2.11, 5.4.2.12
   2-Phospho-D-glycerate <=> 3-Phosphoglycerate  (cytosol)
   Genes: P344_RS04195
   KEGG R01518

8. alpha-D-Glucose 6-phosphate ketol-isomerase, EC 5.1.3.15, 5.3.1.9
   D-glucose-6-phosphate <=> beta-D-Glucose 6-phosphate  (cytosol)
   Genes: P344_RS01170
   KEGG R02739

9. beta-D-Glucose 6-phosphate ketol-isomerase, EC 5.3.1.9
   beta-D-Glucose 6-phosphate <=> D-fructose-6-phosphate  (cytosol)
   Genes: P344_RS01170
   KEGG R03321

10. 2-phospho-D-glycerate hydro-lyase (phosphoenolpyruvate-forming), EC 4.2.1.11
   2-Phospho-D-glycerate <=> H2O + Phosphoenolpyruvate  (cytosol)
   Genes: P344_RS04365
   KEGG R00658

11. ITP:oxaloacetate carboxy-lyase (adding ITP; phosphoenolpyruvate-forming), EC 4.1.1.32
   CO2 + Phosphoenolpyruvate + IDP => Oxaloacetate + ITP  (cytosol)
   KEGG R00726

12. D-glyceraldehyde 3-phosphate:NADP+ oxidoreductase, EC 1.2.1.9
   H2O + NADP + Glyceraldehyde3-phosphate => NADPH + 2 H+ + 3-Phosphoglycerate  (cytosol)
   Genes: P344_RS01995
   KEGG R01058

13. alpha-D-Glucose 1-phosphate 1,6-phosphomutase, EC 5.4.2.2, 5.4.2.5
   D-glucose-6-phosphate => Glucose-1-phosphate  (cytosol)
   KEGG R08639